# De Novo Triacylglycerol Biosynthesis TG(i-22:0/15:0/17:0) (SMP0111539, PW112582)

Organism: Bos taurus
Category: Metabolic
Propagated by homology from PW042605

## Summary
A triglyceride (TG, triacylglycerol, TAG, or triacylglyceride) is an ester derived from glycerol and three fatty acids. Triglycerides are the main constituents of body fat in humans and other animals, as well as vegetable fat. They are also present in the blood to enable the bidirectional transference of adipose fat and blood glucose from the liver, and are a major component of human skin oils (Wikipedia). De novo biosynthesis of triglycerides is also known as the phosphatidic acid pathway, and it is mainly associated with the liver and adipose tissue. All membrane-localized enzymes are coloured dark green in the image. First, dihydroxyacetone phosphate (or glycerone phosphate) from glycolysis is used by the cytosolic enzyme glycerol-3-phosphate dehydrogenase [NAD(+)] to synthesize sn-glycerol 3-phosphate. Second, the mitochondrial outer membrane enzyme glycerol-3-phosphate acyltransferase esterifies an acyl-group to the sn-1 position of sn-glycerol 3-phosphate to form 1-acyl-sn-glycerol 3-phosphate (lysophosphatidic acid or LPA). The next three steps are localized to the endoplasmic reticulum membrane. The enzyme 1-acyl-sn-glycerol-3-phosphate acyltransferase converts LPA into phosphatidic acid (1,2-diacyl-sn-glycerol 3-phosphate) by esterifying an acyl-group to the sn-2 position of the glycerol backbone. Next, magnesium-dependent phosphatidate phosphatase catalyzes the conversion of phosphatidic acid into diacylglycerol. Last, the enzyme diacylglycerol O-acyltransferase synthesizes triacylglycerol from diacylglycerol and a fatty acyl-CoA.

## Proteins
Glycerol-3-phosphate dehydrogenase [NAD(+)], cytoplasmic (GPD1, Q5EA88); Dihydroxyacetone phosphate acyltransferase (GNPAT, A4IF87); Lipin 1 (LPIN1, E1BPE8); Diacylglycerol O-acyltransferase 1 (DGAT1, Q8MK44); 1-acyl-sn-glycerol-3-phosphate acyltransferase alpha (AGPAT1, Q95JH2)

## Metabolites
Coenzyme A; DG(i-22:0/15:0/0:0); Dihydroxyacetone phosphate; Glycerol 3-phosphate; Heptadecanoyl-CoA; Hydrogen Ion; Isodocosanoyl-CoA; LPA(i-22:0/0:0); NAD; NADH; PA(i-22:0/15:0); Pentadecanoyl-CoA; Phosphate; TG(i-22:0/15:0/17:0); Water

## Reactions and transport
1. NADH + Dihydroxyacetone phosphate + Hydrogen Ion => NAD + Glycerol 3-phosphate; catalyst: Glycerol-3-phosphate dehydrogenase [NAD(+)], cytoplasmic (GPD1)
2. Isodocosanoyl-CoA + Glycerol 3-phosphate => Coenzyme A + LPA(i-22:0/0:0); catalyst: Dihydroxyacetone phosphate acyltransferase (GNPAT)
3. Transport: LPA(i-22:0/0:0) [Mitochondrial Outer Membrane] => LPA(i-22:0/0:0) [Endoplasmic Reticulum Membrane]
4. LPA(i-22:0/0:0) + Pentadecanoyl-CoA => Coenzyme A + PA(i-22:0/15:0); catalyst: 1-acyl-sn-glycerol-3-phosphate acyltransferase alpha (AGPAT1)
5. Water + PA(i-22:0/15:0) => DG(i-22:0/15:0/0:0) + Phosphate; catalyst: Lipin 1 (LPIN1)
6. DG(i-22:0/15:0/0:0) + Heptadecanoyl-CoA => Coenzyme A + TG(i-22:0/15:0/17:0); catalyst: Diacylglycerol O-acyltransferase 1 (DGAT1)

## Linked pathways
Glycolysis via Dihydroxyacetone phosphate

## References
PMID 8944226